Draft_meliloti_refined_model (diCenzo-GC/Tn-Core): Fructose and mannose metabolism
Organism: an organism or community that the file does not name
9 reactions and 12 genes.
The model file names no subsystems; reactions are grouped by the subsystem or pathway that their identifiers have in BiGG, VMH, KEGG or MetaCyc, so a group may be only a fragment of its pathway.

- Allulose 6-phosphate <=> H+ + D-fructose-6-phosphate in the cytosol. D allulose 6 phosphate 3 epimerase (EC 5.1.3.-), encoded by smc02640. PROTEIN_ASSOCIATION:smc02640
- ATP + L-Rhamnulose <=> H+ + ADP + L-Rhamnulose 1-phosphate in the cytosol. ATP:L-rhamnulose 1-phosphotransferase (EC 2.7.1.5), encoded by smb20489. PROTEIN_ASSOCIATION:smb20489
- L-Rhamnulose 1-phosphate <=> Glycerone-phosphate + L-Lactaldehyde in the cytosol. L-Rhamnulose-1-phosphate lactaldehyde-lyase (EC 4.1.2.19), encoded by (smc02322 and smc02322) or (sma1084 or smc04146). PROTEIN_ASSOCIATION:((smc02322 and smc02322) or (sma1084 or smc04146))
- D-fructose-1-phosphate <=> Glycerone-phosphate + D-Glyceraldehyde in the cytosol. D-Fructose 1-phosphate D-glyceraldehyde-3-phosphate-lyase (EC 4.1.2.13), encoded by smb20199. PROTEIN_ASSOCIATION:(smb20199 or smb21192)
- NAD + Sorbitol <=> H+ + NADH + D-Fructose in the cytosol. D-Glucitol:NAD+ 2-oxidoreductase (EC 1.1.1.124, 1.1.1.138, 1.1.1.14), encoded by smc01214 or sma1417. PROTEIN_ASSOCIATION:(smc01214 or sma1417)
- ATP + D-Fructose <=> H+ + ADP + D-fructose-1-phosphate in the cytosol. ATP:D-fructose 1-phosphotransferase (EC 2.7.1.3), encoded by smc02567. PROTEIN_ASSOCIATION:smc02567
- NAD + D-Mannitol <=> H+ + NADH + D-Fructose in the cytosol. D-Mannitol:NAD+ 2-oxidoreductase (EC 1.1.1.11, 1.1.1.124, 1.1.1.138), encoded by smc01501. PROTEIN_ASSOCIATION:smc01501
- L-Fuconate <=> H2O + 2-Dehydro-3-deoxy-L-fuconate in the cytosol. L-Fuconate hydro-lyase (EC 4.2.1.68), encoded by smb21113. PROTEIN_ASSOCIATION:smb21113
- D-mannose-6-phosphate <=> D-Mannose1-phosphate in the cytosol. D-Mannose 6-phosphate 1,6-phosphomutase (EC 5.4.2.8), encoded by smb21081. PROTEIN_ASSOCIATION:smb21081